De Novo Triacylglycerol Biosynthesis TG(14:1(9Z)/16:1(9Z)/20:1(11Z)) (SMP0088440, PW089459)

Organism: Rattus norvegicus
Category: Metabolite Pathway / Metabolic
Propagated by homology from SMP0020803

Description:
A triglyceride (TG, triacylglycerol, TAG, or triacylglyceride) is an ester derived from glycerol and three fatty acids. Triglycerides are the main constituents of body fat in humans and other animals, as well as vegetable fat. They are also present in the blood to enable the bidirectional transference of adipose fat and blood glucose from the liver, and are a major component of human skin oils (Wikipedia). De novo biosynthesis of triglycerides is also known as the phosphatidic acid pathway, and it is mainly associated with the liver and adipose tissue. All membrane-localized enzymes are coloured dark green in the image. First, dihydroxyacetone phosphate (or glycerone phosphate) from glycolysis is used by the cytosolic enzyme glycerol-3-phosphate dehydrogenase [NAD(+)] to synthesize sn-glycerol 3-phosphate. Second, the mitochondrial outer membrane enzyme glycerol-3-phosphate acyltransferase esterifies an acyl-group to the sn-1 position of sn-glycerol 3-phosphate to form 1-acyl-sn-glycerol 3-phosphate (lysophosphatidic acid or LPA). The next three steps are localized to the endoplasmic reticulum membrane. The enzyme 1-acyl-sn-glycerol-3-phosphate acyltransferase converts LPA into phosphatidic acid (1,2-diacyl-sn-glycerol 3-phosphate) by esterifying an acyl-group to the sn-2 position of the glycerol backbone. Next, magnesium-dependent phosphatidate phosphatase catalyzes the conversion of phosphatidic acid into diacylglycerol. Last, the enzyme diacylglycerol O-acyltransferase synthesizes triacylglycerol from diacylglycerol and a fatty acyl-CoA.

Proteins:
Glycerol-3-phosphate dehydrogenase [NAD(+)] (Gpd1l, D3ZAP9); Glycerol-3-phosphate acyltransferase 2, mitochondrial (Gpat2, D3ZI76); 1-acylglycerol-3-phosphate O-acyltransferase 1; Lipin 2; Diacylglycerol O-acyltransferase 1 (Dgat1, Q9ERM3)

Metabolites:
Coenzyme A; DG(14:1(9Z)/16:1(9Z)/0:0); Dihydroxyacetone phosphate; Glycerol 3-phosphate; Gondoyl-CoA; Hydrogen Ion; LPA(14:1(9Z)/0:0); Myristoleoyl-CoA; NAD; NADH; PA(14:1(9Z)/16:1(9Z)); Palmitoleyl-CoA; Phosphate; TG(14:1(9Z)/16:1(9Z)/20:1(11Z)); Water

Steps:
1. NADH + Dihydroxyacetone phosphate + Hydrogen Ion => NAD + Glycerol 3-phosphate; enzyme: Glycerol-3-phosphate dehydrogenase [NAD(+)], cytoplasmic (Gpd1l)
2. Myristoleoyl-CoA + Glycerol 3-phosphate => Coenzyme A + LPA(14:1(9Z)/0:0); enzyme: Glycerol-3-phosphate acyltransferase 2, mitochondrial (Gpat2)
3. Transport: LPA(14:1(9Z)/0:0) [Mitochondrial Outer Membrane] => LPA(14:1(9Z)/0:0) [Endoplasmic Reticulum Membrane]
4. LPA(14:1(9Z)/0:0) + Palmitoleyl-CoA => Coenzyme A + PA(14:1(9Z)/16:1(9Z)); enzyme: 1-acylglycerol-3-phosphate O-acyltransferase 1
5. PA(14:1(9Z)/16:1(9Z)) + Water => Phosphate + DG(14:1(9Z)/16:1(9Z)/0:0); enzyme: Lipin 2
6. Gondoyl-CoA + DG(14:1(9Z)/16:1(9Z)/0:0) => Coenzyme A + TG(14:1(9Z)/16:1(9Z)/20:1(11Z)); enzyme: Diacylglycerol O-acyltransferase (Dgat1)

Linked pathways:
Glycolysis via Dihydroxyacetone phosphate

References:
PMID 15057822, PMID 22673903